A KEGG organism pathway
Organism: Mycolicibacterium thermoresistibile (Prokaryotes > Bacteria > Actinomycetota > Mycolicibacterium) (part 7 of 9)
Derived from the reference map by orthology, which does not show that the pathway is active here.

[Further reactions]
* Enolpyruvoyl-2-diphospho-5'-guanosine <=> Dehydro coenzyme F420-0. Enolpyruvoyl-2-diphospho-5'-guanosine + 7,8-Didemethyl-8-hydroxy-5-deazariboflavin <=> GMP + Dehydro coenzyme F420-0 (R12648, EC 2.7.8.28). Catalysed by LPPG:FO 2-phospho-L-lactate transferase: cofD.
* Dehydro coenzyme F420-0 <=> Coenzyme F420-0. Coenzyme F420-0 + FMN <=> Dehydro coenzyme F420-0 + Reduced FMN (R12720, EC 1.3.8.17). Catalysed by dehydro coenzyme F420 reductase / coenzyme F420-0:L-glutamate ligase / coenzyme F420-1:gamma-L-glutamate ligase: 4412656_01186.
* Oxaloacetate <=> L-Aspartate. L-Aspartate + H2O + Oxygen <=> Oxaloacetate + Ammonia + Hydrogen peroxide (R00357, EC 1.4.3.16). Catalysed by L-aspartate oxidase: nadB.
* Oxaloacetate <=> Pyruvate. Oxaloacetate + 2 Sodium cation <=> Pyruvate + CO2 + 2 Sodium cation (R12212, EC 7.2.4.2). Catalysed by oxaloacetate decarboxylase (Na+ extruding) subunit alpha: cfiA (4412656_00709).
* 2-Oxoglutarate <=> Succinyl-CoA. 2-Oxoglutarate + CoA + NAD+ <=> Succinyl-CoA + CO2 + NADH + H+ (R08549, EC 1.2.1.105). Catalysed by dihydrolipoyl dehydrogenase: lpd; multifunctional 2-oxoglutarate metabolism enzyme: kgd.
* D-Glutamate <=> D-Glutamine. D-Glutamine + H2O <=> D-Glutamate + Ammonia (R01579, EC 3.5.1.2). Catalysed by glutaminase: glsA1; phosphoribosylformylglycinamidine synthase subunit PurQ / glutaminase: purQ.
* (3S)-Citramalyl-CoA <=> (S)-2-Methylmalate. Succinyl-CoA + (S)-2-Methylmalate <=> Succinate + (3S)-Citramalyl-CoA (R03154, EC 2.8.3.22). Catalysed by itaconate CoA-transferase: frc_11 (4412656_03069).
* Lanosterol <=> 4,4-Dimethyl-5alpha-cholesta-8,14,24-trien-3beta-ol. Lanosterol + 6 Reduced ferredoxin + 6 H+ + 3 Oxygen <=> 4,4-Dimethyl-5alpha-cholesta-8,14,24-trien-3beta-ol + Formate + 6 Oxidized ferredoxin + 4 H2O (R12323, EC 1.14.15.36). Catalysed by sterol 14alpha-demethylase: 4412656_03988.
* Succinate semialdehyde <=> 2,4-Dihydroxyhept-2-enedioate. Succinate semialdehyde + Pyruvate <=> 2,4-Dihydroxyhept-2-enedioate (R01647, EC 4.1.2.52). Catalysed by 4-hydroxy-2-oxoheptanedioate aldolase: hpcH (4412656_01658).
* 2-Hydroxy-2,4-pentadienoate <=> 2-Hydroxy-6-oxonona-2,4-diene-1,9-dioate. 2-Hydroxy-2,4-pentadienoate + Succinate <=> 2-Hydroxy-6-oxonona-2,4-diene-1,9-dioate + H2O (R02603, EC 3.7.1.14). Catalysed by 2-hydroxy-6-oxonona-2,4-dienedioate hydrolase: hsaD_2.
* 2-Methylpropanoyl-CoA <=> 2-Methylprop-2-enoyl-CoA. 2-Methylpropanoyl-CoA + Acceptor <=> 2-Methylprop-2-enoyl-CoA + Reduced acceptor (R02661, EC 1.3.8.5, 1.3.8.7). Catalysed by acyl-CoA dehydrogenase: bbsG_1, 4412656_00720, bbsG_2, bbsG_3, 4412656_01355, 4412656_01367, bbsG_7, 4412656_01814, 4412656_02658, fadE2_1, bbsG_9, 4412656_03067, 4412656_03071, 4412656_03250, 4412656_03503, 4412656_04487; short-chain 2-methylacyl-CoA dehydrogenase: 4412656_02958.
* 2-Methylprop-2-enoyl-CoA <=> (S)-3-Hydroxyisobutyryl-CoA. 2-Methylprop-2-enoyl-CoA + H2O <=> (S)-3-Hydroxyisobutyryl-CoA (R04224, EC 4.2.1.17). Catalysed by enoyl-CoA hydratase: 4412656_01502, echA8_16, 4412656_02952, echA8_25; 3-hydroxyacyl-CoA dehydrogenase / enoyl-CoA hydratase / 3-hydroxybutyryl-CoA epimerase: fadJ.
* (S)-3-Hydroxyisobutyrate <=> (S)-Methylmalonate semialdehyde. (S)-3-Hydroxyisobutyrate + NAD+ <=> (S)-Methylmalonate semialdehyde + NADH + H+ (R05066, EC 1.1.1.31). Catalysed by 3-hydroxyisobutyrate dehydrogenase: mmsB (4412656_00991), garR_1 (4412656_03028).
* (S)-Methylmalonate semialdehyde <=> Propanoyl-CoA. (S)-Methylmalonate semialdehyde + CoA + NAD+ <=> Propanoyl-CoA + CO2 + NADH + H+ (R00935, EC 1.2.1.27). Catalysed by malonate-semialdehyde dehydrogenase (acetylating) / methylmalonate-semialdehyde dehydrogenase: mmsA.
* (S)-Methylmalonate semialdehyde <=> Methylmalonate. (S)-Methylmalonate semialdehyde + NAD+ + H2O <=> Methylmalonate + NADH + H+ (R03869, EC 1.2.1.3). Catalysed by aldehyde dehydrogenase (NAD+): calB_1, 4412656_00234, calB_2, 4412656_00732, aldA_1, 4412656_00804, aldA_2, 4412656_01439, 4412656_01646, aldA_3, 4412656_02917, 4412656_03012, aldA_4, betB, 4412656_03239, 4412656_03345, 4412656_03820, aldA_5.
* 2-Methylpropanoyl-CoA <=> [Dihydrolipoyllysine-residue (2-methylpropanoyl)transferase] S-(2-methylpropanoyl)dihydrolipoyllysine. 2-Methylpropanoyl-CoA + Enzyme N6-(dihydrolipoyl)lysine <=> CoA + [Dihydrolipoyllysine-residue (2-methylpropanoyl)transferase] S-(2-methylpropanoyl)dihydrolipoyllysine (R02662, EC 2.3.1.168). Catalysed by 2-oxoisovalerate dehydrogenase E2 component (dihydrolipoyl transacylase): bkdB.
* D-Phenylalanine <=> Phenylpyruvate. D-Phenylalanine + H2O + Quinone <=> Phenylpyruvate + Ammonia + Hydroquinone (R01374, EC 1.4.5.1). Catalysed by D-amino-acid dehydrogenase: thiO (4412656_04517).
* 2-Phenylacetamide <=> Phenylacetic acid. 2-Phenylacetamide + H2O <=> Phenylacetic acid + Ammonia (R02540, EC 3.5.1.4). Catalysed by amidase: nylA_1 (4412656_01640), gatA_3 (4412656_02791), nylA_2 (4412656_03311), nylA_3 (4412656_04613).
* L-Phenylalanine <=> 2-Phenylacetamide. L-Phenylalanine + Oxygen <=> 2-Phenylacetamide + CO2 (R00698, EC 1.11.1.21). Catalysed by catalase-peroxidase: katG (4412656_02349).
* 4-Hydroxyphenylacetate <=> 3,4-Dihydroxyphenylacetate. 4-Hydroxyphenylacetate + Oxygen + NADH + H+ <=> 3,4-Dihydroxyphenylacetate + NAD+ + H2O (R02698, EC 1.14.14.9). Catalysed by 4-hydroxyphenylacetate 3-monooxygenase: C2-hpah (4412656_02473).
* 4-Coumaryl alcohol <=> p-Hydroxyphenyl lignin (R04007, EC 1.11.1.21). Catalysed by catalase-peroxidase: katG.
* Coniferyl alcohol <=> Guaiacyl lignin (R02596, EC 1.11.1.21). Catalysed by catalase-peroxidase: katG.
* Sinapyl alcohol <=> Syringyl lignin (R03919, EC 1.11.1.21). Catalysed by catalase-peroxidase: katG.
* Itaconate <=> Itaconyl-CoA. ATP + Itaconate + CoA <=> ADP + Orthophosphate + Itaconyl-CoA (R02404, EC 6.2.1.5). Catalysed by succinyl-CoA synthetase alpha subunit: sucD; succinyl-CoA synthetase beta subunit: sucC.
* Itaconate <=> Itaconyl-CoA. Succinyl-CoA + Itaconate <=> Succinate + Itaconyl-CoA (R02407, EC 2.8.3.-). Catalysed by itaconate CoA-transferase: frc_11.
* D-Fructose 6-phosphate <=> D-Fructose 1,6-bisphosphate. Diphosphate + D-Fructose 6-phosphate <=> Orthophosphate + D-Fructose 1,6-bisphosphate (R00764, EC 2.7.1.90). Catalysed by ATP-dependent phosphofructokinase / diphosphate-dependent phosphofructokinase: pfkA.
* GTP <=> GMP. GTP + H2O <=> GMP + Diphosphate (R00426, EC 3.6.1.9). Catalysed by nucleoside triphosphate diphosphatase: mazG.
* GTP <=> Guanosine 3'-diphosphate 5'-triphosphate. ATP + GTP <=> AMP + Guanosine 3'-diphosphate 5'-triphosphate (R00429, EC 2.7.6.5). Catalysed by GTP diphosphokinase / guanosine-3',5'-bis(diphosphate) 3'-diphosphatase: relA_2 (4412656_02646).
* Guanosine 3'-diphosphate 5'-triphosphate <=> Guanosine 3',5'-bis(diphosphate). Guanosine 3'-diphosphate 5'-triphosphate + H2O <=> Guanosine 3',5'-bis(diphosphate) + Orthophosphate (R03409, EC 3.6.1.11, 3.6.1.40). Catalysed by exopolyphosphatase / guanosine-5'-triphosphate,3'-diphosphate pyrophosphatase: gppA_1 (4412656_00589), gppA_2 (4412656_03622).
* Guanosine 3',5'-bis(diphosphate) <=> GDP. Guanosine 3',5'-bis(diphosphate) + H2O <=> GDP + Diphosphate (R00336, EC 3.1.7.2). Catalysed by GTP diphosphokinase / guanosine-3',5'-bis(diphosphate) 3'-diphosphatase: relA_2.
* GDP <=> GTP. GTP + Pyruvate <=> GDP + Phosphoenolpyruvate (R00430, EC 2.7.1.40). Catalysed by pyruvate kinase: pyk.
* GTP <=> 3',5'-Cyclic GMP. GTP <=> 3',5'-Cyclic GMP + Diphosphate (R00434, EC 4.6.1.1). Catalysed by adenylate cyclase: cya_1 (4412656_02055), cyaB_1 (4412656_03080), 4412656_03309, cyaB_3 (4412656_04241).
* Guanosine <=> Guanine. Guanosine + H2O <=> Guanine + D-Ribose (R01677, EC 3.2.2.1). Catalysed by purine nucleosidase: rihA (4412656_01075).
* Guanine <=> GMP. GMP + Diphosphate <=> Guanine + 5-Phospho-alpha-D-ribose 1-diphosphate (R01229, EC 2.4.2.8). Catalysed by hypoxanthine phosphoribosyltransferase: hpt (4412656_04149).
* Xanthosine <=> Xanthine. Xanthosine + H2O <=> Xanthine + D-Ribose (R02143, EC 3.2.2.1). Catalysed by purine nucleosidase: rihA.
* Xanthine <=> Xanthosine 5'-phosphate. Xanthosine 5'-phosphate + Diphosphate <=> Xanthine + 5-Phospho-alpha-D-ribose 1-diphosphate (R02142, EC 2.4.2.8). Catalysed by hypoxanthine phosphoribosyltransferase: hpt.
* Xanthosine 5'-phosphate <=> Xanthosine. Xanthosine 5'-phosphate + H2O <=> Xanthosine + Orthophosphate (R02719, EC 3.1.3.5). Catalysed by 5'/3'-nucleotidase: surE.
* Xanthosine <=> Xanthine. Xanthosine + Orthophosphate <=> Xanthine + alpha-D-Ribose 1-phosphate (R02297, EC 2.4.2.1). Catalysed by purine-nucleoside phosphorylase: punA.
* dGTP <=> dGMP. dGTP + H2O <=> dGMP + Diphosphate (R01855, EC 3.6.1.-). Catalysed by XTP/dITP diphosphohydrolase: rdgB (4412656_03134); XTP/dITP diphosphohydrolase: rdgB (4412656_03134), mazG.
* dGTP <=> Deoxyguanosine. dGTP + H2O <=> Deoxyguanosine + Triphosphate (R01856, EC 3.1.5.1). Catalysed by dGTPase: dgt (4412656_01729).
* Deoxyguanosine <=> dGMP. dGMP + H2O <=> Deoxyguanosine + Orthophosphate (R01968, EC 3.1.3.5). Catalysed by 5'/3'-nucleotidase: surE.
* Deoxyguanosine <=> Guanine. Deoxyguanosine + Orthophosphate <=> Guanine + 2-Deoxy-D-ribose 1-phosphate (R01969, EC 2.4.2.1). Catalysed by purine-nucleoside phosphorylase: punA.
* Dihydrofolate <=> Folate. Dihydrofolate + NAD+ <=> Folate + NADH + H+ (R02235, EC 1.5.1.3). Catalysed by dihydrofolate reductase: folA.
* Folate <=> Tetrahydrofolate. Tetrahydrofolate + 2 NAD+ <=> Folate + 2 NADH + 2 H+ (R00937, EC 1.5.1.3). Catalysed by dihydrofolate reductase: folA.
* Tetrahydrofolate <=> 10-Formyltetrahydrofolate. 10-Formyltetrahydrofolate + H2O <=> Formate + Tetrahydrofolate (R00944, EC 3.5.1.10). Catalysed by formyltetrahydrofolate deformylase: purU (4412656_00256).
* Folinic acid <=> 5,10-Methenyltetrahydrofolate. ATP + Folinic acid + H+ <=> ADP + Orthophosphate + 5,10-Methenyltetrahydrofolate (R02301, EC 6.3.3.2). Catalysed by 5-formyltetrahydrofolate cyclo-ligase: 4412656_03679.
* Tetrahydrofolate <=> 10-Formyltetrahydrofolate. L-Methionyl-tRNA + 10-Formyltetrahydrofolate <=> Tetrahydrofolate + N-Formylmethionyl-tRNA (R03940, EC 2.1.2.9). Catalysed by methionyl-tRNA formyltransferase: fmt (4412656_02567).
* Tetrahydrofolate <=> 5,10-Methenyltetrahydrofolate. 5'-Phosphoribosylglycinamide + 5,10-Methenyltetrahydrofolate + H2O <=> 5'-Phosphoribosyl-N-formylglycinamide + Tetrahydrofolate (R04326, EC 2.1.2.2). Catalysed by phosphoribosylglycinamide formyltransferase 1: purN.
* Folate <=> Tetrahydrofolate. Tetrahydrofolate + 2 NADP+ <=> Folate + 2 NADPH + 2 H+ (R00940, EC 1.5.1.3). Catalysed by dihydrofolate reductase: folA.
* Dihydrofolate <=> Folate. Dihydrofolate + NADP+ <=> Folate + NADPH + H+ (R02236, EC 1.5.1.3). Catalysed by dihydrofolate reductase: folA.
* L-Methionine <=> Methanethiol. O-Acetyl-L-homoserine + Methanethiol <=> L-Methionine + Acetate (R00651, EC 2.5.1.49). Catalysed by O-acetylhomoserine (thiol)-lyase: mdeA_1 (4412656_01096).
* Thiosulfate <=> Sulfite. Thiosulfate + Cyanide ion <=> Sulfite + Thiocyanate (R01931, EC 2.8.1.1). Catalysed by thiosulfate/3-mercaptopyruvate sulfurtransferase: sseA_1, sseA_2, 4412656_03923.
* Adenylyl sulfate <=> P1,P4-Bis(5'-adenosyl)tetraphosphate. Adenylyl sulfate + ATP <=> Sulfate + P1,P4-Bis(5'-adenosyl)tetraphosphate (R01618, EC 2.7.7.53). Catalysed by ATP adenylyltransferase: 4412656_02666.
* AMP <=> Adenosine. ATP + Adenosine <=> ADP + AMP (R00185, EC 2.7.1.20). Catalysed by adenosine kinase: adoK (4412656_01836).
* Adenosine <=> Adenine. Adenosine + H2O <=> Adenine + D-Ribose (R01245, EC 3.2.2.1). Catalysed by purine nucleosidase: rihA.
* Adenosine <=> Adenine. Adenosine + Orthophosphate <=> Adenine + alpha-D-Ribose 1-phosphate (R01561, EC 2.4.2.1). Catalysed by purine-nucleoside phosphorylase: punA; purine-nucleoside/S-methyl-5'-thioadenosine phosphorylase / adenosine deaminase: yfiH.
* AMP <=> Adenine. AMP + Diphosphate <=> Adenine + 5-Phospho-alpha-D-ribose 1-diphosphate (R00190, EC 2.4.2.7). Catalysed by adenine phosphoribosyltransferase: apt (4412656_02647).
* P1,P4-Bis(5'-adenosyl)tetraphosphate <=> ADP. ADP + ATP <=> Orthophosphate + P1,P4-Bis(5'-adenosyl)tetraphosphate (R00126, EC 2.7.7.53). Catalysed by ATP adenylyltransferase: 4412656_02666.
* ATP <=> AMP. ATP + H2O <=> AMP + Diphosphate (R00087, EC 3.6.1.9). Catalysed by nucleoside triphosphate diphosphatase: mazG.
* ATP <=> 3',5'-Cyclic AMP. ATP <=> 3',5'-Cyclic AMP + Diphosphate (R00089, EC 4.6.1.1). Catalysed by adenylate cyclase: cya_1, cyaB_1, 4412656_03309, cyaB_3.
* dATP <=> dADP. dATP + Pyruvate <=> dADP + Phosphoenolpyruvate (R01138, EC 2.7.1.40). Catalysed by pyruvate kinase: pyk.
* dADP <=> dAMP. ATP + dAMP <=> ADP + dADP (R01547, EC 2.7.4.3). Catalysed by adenylate kinase: adk.
* dAMP <=> Deoxyadenosine. dAMP + H2O <=> Deoxyadenosine + Orthophosphate (R02088, EC 3.1.3.5). Catalysed by 5'/3'-nucleotidase: surE.
* Deoxyadenosine <=> Deoxyinosine. Deoxyadenosine + H2O <=> Deoxyinosine + Ammonia (R02556, EC 3.5.4.4). Catalysed by adenosine deaminase: add.
* Deoxyadenosine <=> Adenine. Deoxyadenosine + Orthophosphate <=> Adenine + 2-Deoxy-D-ribose 1-phosphate (R02557, EC 2.4.2.1). Catalysed by purine-nucleoside phosphorylase: punA.
* Dimethyl sulfone <=> Methanesulfonic acid. Dimethyl sulfone + 2 Reduced FMN + 2 Oxygen <=> Methanesulfonic acid + Formaldehyde + 2 FMN + 2 H2O (R10203, EC 1.14.14.35). Catalysed by dimethylsulfone monooxygenase: ssuD_2 (4412656_00216).
* Methanesulfonic acid <=> Sulfite. Methanesulfonic acid + Reduced FMN + Oxygen <=> FMN + Sulfite + H2O + Formaldehyde (R10206, EC 1.14.14.34, 1.14.14.5). Catalysed by FMN reductase: azo1 (4412656_03099); alkanesulfonate monooxygenase: ssuD_1 (4412656_00215).
* Cob(I)yrinate a,c diamide <=> Adenosyl cobyrinate a,c diamide. Cob(I)yrinate a,c diamide + ATP <=> Adenosyl cobyrinate a,c diamide + Triphosphate (R05220, EC 2.5.1.17). Catalysed by cob(I)alamin adenosyltransferase: 4412656_03165; cob(I)alamin adenosyltransferase: btuR.
* 1-(5'-Phosphoribosyl)-5-amino-4-imidazolecarboxamide <=> 5-Amino-4-imidazolecarboxyamide. 1-(5'-Phosphoribosyl)-5-amino-4-imidazolecarboxamide + Diphosphate <=> 5-Amino-4-imidazolecarboxyamide + 5-Phospho-alpha-D-ribose 1-diphosphate (R04378, EC 2.4.2.7). Catalysed by adenine phosphoribosyltransferase: apt.
* Inosine <=> Hypoxanthine. Inosine + H2O <=> Hypoxanthine + D-Ribose (R01770, EC 3.2.2.1). Catalysed by purine nucleosidase: rihA.
* Hypoxanthine <=> Deoxyinosine. Deoxyinosine + Orthophosphate <=> Hypoxanthine + 2-Deoxy-D-ribose 1-phosphate (R02748, EC 2.4.2.1). Catalysed by purine-nucleoside phosphorylase: punA.
* IMP <=> Hypoxanthine. IMP + Diphosphate <=> Hypoxanthine + 5-Phospho-alpha-D-ribose 1-diphosphate (R01132, EC 2.4.2.8). Catalysed by hypoxanthine phosphoribosyltransferase: hpt.
* IMP <=> GMP. IMP + Ammonia + NADP+ <=> GMP + NADPH + H+ (R01134, EC 1.7.1.7). Catalysed by GMP reductase: guaB_2 (4412656_02258).
* Dimethylallyl diphosphate <=> tRNA containing 6-isopentenyladenosine. Dimethylallyl diphosphate + tRNA adenine <=> Diphosphate + tRNA containing 6-isopentenyladenosine (R01122, EC 2.5.1.75). Catalysed by tRNA dimethylallyltransferase: miaA (4412656_02742).
* 3-Methyl-2-oxobutanoic acid <=> L-Valine. L-Valine + Pyruvate <=> 3-Methyl-2-oxobutanoic acid + L-Alanine (R01215, EC 2.6.1.66). Catalysed by alanine-synthesizing transaminase: aspC_1.
* 3-Methyl-2-oxobutanoic acid <=> [Dihydrolipoyllysine-residue (2-methylpropanoyl)transferase] S-(2-methylpropanoyl)dihydrolipoyllysine. 3-Methyl-2-oxobutanoic acid + Enzyme N6-(lipoyl)lysine <=> [Dihydrolipoyllysine-residue (2-methylpropanoyl)transferase] S-(2-methylpropanoyl)dihydrolipoyllysine + CO2 (R01701, EC 1.2.4.4). Catalysed by 2-oxoisovalerate dehydrogenase E1 component subunit alpha: pdhA; 2-oxoisovalerate dehydrogenase E1 component subunit beta: pdhB; 2-oxoisovalerate dehydrogenase E1 component: acoB.
* 2-Oxobutanoate <=> 2-(alpha-Hydroxypropyl)thiamine diphosphate. 2-Oxobutanoate + Thiamin diphosphate <=> 2-(alpha-Hydroxypropyl)thiamine diphosphate + CO2 (R10996, EC 1.2.4.4). Catalysed by 2-oxoisovalerate dehydrogenase E1 component subunit alpha: pdhA; 2-oxoisovalerate dehydrogenase E1 component subunit beta: pdhB; 2-oxoisovalerate dehydrogenase E1 component: acoB.
* 2-(alpha-Hydroxypropyl)thiamine diphosphate <=> Enzyme N6-(S-propyldihydrolipoyl)lysine. 2-(alpha-Hydroxypropyl)thiamine diphosphate + Enzyme N6-(lipoyl)lysine <=> Enzyme N6-(S-propyldihydrolipoyl)lysine + Thiamin diphosphate (R10997, EC 1.2.4.4). Catalysed by 2-oxoisovalerate dehydrogenase E1 component subunit alpha: pdhA; 2-oxoisovalerate dehydrogenase E1 component subunit beta: pdhB; 2-oxoisovalerate dehydrogenase E1 component: acoB.
* (S)-3-Methyl-2-oxopentanoic acid <=> [Dihydrolipoyllysine-residue (2-methylpropanoyl)transferase] S-(2-methylbutanoyl)dihydrolipoyllysine. (S)-3-Methyl-2-oxopentanoic acid + Enzyme N6-(lipoyl)lysine <=> [Dihydrolipoyllysine-residue (2-methylpropanoyl)transferase] S-(2-methylbutanoyl)dihydrolipoyllysine + CO2 (R04225, EC 1.2.4.4). Catalysed by 2-oxoisovalerate dehydrogenase E1 component subunit alpha: pdhA; 2-oxoisovalerate dehydrogenase E1 component subunit beta: pdhB; 2-oxoisovalerate dehydrogenase E1 component: acoB.
* (S)-2-Methylbutanoyl-CoA <=> [Dihydrolipoyllysine-residue (2-methylpropanoyl)transferase] S-(2-methylbutanoyl)dihydrolipoyllysine. (S)-2-Methylbutanoyl-CoA + Enzyme N6-(dihydrolipoyl)lysine <=> CoA + [Dihydrolipoyllysine-residue (2-methylpropanoyl)transferase] S-(2-methylbutanoyl)dihydrolipoyllysine (R03174, EC 2.3.1.168). Catalysed by 2-oxoisovalerate dehydrogenase E2 component (dihydrolipoyl transacylase): bkdB.
* D-Fructose <=> D-Fructose 6-phosphate. ATP + D-Fructose <=> ADP + D-Fructose 6-phosphate (R00760, EC 2.7.1.4). Catalysed by fructokinase: iolC (4412656_03804).
* D-Fructose 1-phosphate <=> Glycerone phosphate. D-Fructose 1-phosphate <=> Glycerone phosphate + D-Glyceraldehyde (R02568, EC 4.1.2.13). Catalysed by fructose-bisphosphate aldolase, class I: fda.
* D-Fructose 1-phosphate <=> D-Fructose 1,6-bisphosphate. ATP + D-Fructose 1-phosphate <=> ADP + D-Fructose 1,6-bisphosphate (R13203, EC 2.7.1.56). Catalysed by 1-phosphofructokinase: pfkB_2 (4412656_04662).
* beta-D-Glucose <=> beta-D-Glucose 6-phosphate. ATP + beta-D-Glucose <=> ADP + beta-D-Glucose 6-phosphate (R01600, EC 2.7.1.2). Catalysed by glucokinase: glkA.
* beta-D-Glucose <=> beta-D-Glucose 6-phosphate. Polyphosphate + beta-D-Glucose <=> Polyphosphate + beta-D-Glucose 6-phosphate (R02187, EC 2.7.1.63). Catalysed by polyphosphate glucokinase: ppgK.
* CTP <=> CMP. CTP + H2O <=> CMP + Diphosphate (R00515, EC 3.6.1.9, 3.6.1.-). Catalysed by nucleoside triphosphate diphosphatase: mazG; nucleoside triphosphate pyrophosphatase: maf (4412656_01171).
* CMP <=> Cytidine. CMP + H2O <=> Cytidine + Orthophosphate (R00511, EC 3.1.3.5). Catalysed by 5'/3'-nucleotidase: surE.
* Cytidine <=> Uridine. Cytidine + H2O <=> Uridine + Ammonia (R01878, EC 3.5.4.5). Catalysed by cytidine deaminase: cdd (4412656_01113).
* CDP <=> CMP. ATP + CMP <=> ADP + CDP (R00512, EC 2.7.4.25). Catalysed by CMP/dCMP kinase: cmk (4412656_02153).
* dUDP <=> dUMP. ATP + dUMP <=> ADP + dUDP (R02098, EC 2.7.4.9). Catalysed by dTMP kinase: tmk.
* L-Serine <=> L-Cysteine. L-Serine + Hydrogen sulfide <=> L-Cysteine + H2O (R00891, EC 4.2.1.22). Catalysed by cystathionine beta-synthase: cbs.
* L-Serine <=> 5,10-Methylenetetrahydromethanopterin. L-Serine + 5,6,7,8-Tetrahydromethanopterin <=> 5,10-Methylenetetrahydromethanopterin + Glycine + H2O (R09099, EC 2.1.2.1). Catalysed by glycine hydroxymethyltransferase: glyA.
* Chitobiose <=> N-Acetyl-D-glucosamine. Chitobiose + H2O <=> 2 N-Acetyl-D-glucosamine (R00022, EC 3.2.1.52). Catalysed by beta-N-acetylhexosaminidase: ybbD (4412656_00254).
* Uroporphyrinogen I <=> Coproporphyrinogen I. Uroporphyrinogen I <=> Coproporphyrinogen I + 4 CO2 (R04972, EC 4.1.1.37). Catalysed by uroporphyrinogen decarboxylase: hemE.
* Protoporphyrin <=> Magnesium protoporphyrin. ATP + Protoporphyrin + Magnesium cation + H2O <=> ADP + Orthophosphate + Magnesium protoporphyrin + 2 H+ (R03877, EC 6.6.1.1). Catalysed by magnesium chelatase subunit D: bchI_1 (4412656_01684); magnesium chelatase subunit I: bchI_2 (4412656_03765).
* Heme <=> Heme O. Heme + H2O + trans,trans-Farnesyl diphosphate <=> Heme O + Diphosphate (R07411, EC 2.5.1.141). Catalysed by heme o synthase: ctaB (4412656_02514).
* Heme O <=> Heme A. Heme O + H2O + 2 Acceptor <=> Heme A + 2 Reduced acceptor (R07412, EC 1.17.99.9). Catalysed by heme a synthase: ctaA (4412656_02505).
* Hydroxyproline <=> L-1-Pyrroline-3-hydroxy-5-carboxylate. Hydroxyproline + NAD+ <=> L-1-Pyrroline-3-hydroxy-5-carboxylate + NADH + H+ (R03291, EC 1.5.1.2). Catalysed by pyrroline-5-carboxylate reductase: proC.
* Hydroxyproline <=> L-1-Pyrroline-3-hydroxy-5-carboxylate. Hydroxyproline + NADP+ <=> L-1-Pyrroline-3-hydroxy-5-carboxylate + NADPH + H+ (R03293, EC 1.5.1.2). Catalysed by pyrroline-5-carboxylate reductase: proC.
* alpha-D-Ribose 1-phosphate <=> D-Ribose 5-phosphate (R01057, EC 5.4.2.2). Catalysed by phosphoglucomutase: pgm.
* UMP <=> UTP. UTP + H2O <=> UMP + Diphosphate (R00662, EC 3.6.1.9, 3.6.1.-). Catalysed by nucleoside triphosphate diphosphatase: mazG; nucleoside triphosphate pyrophosphatase: maf.
* UMP <=> Uridine. UMP + H2O <=> Uridine + Orthophosphate (R00963, EC 3.1.3.5). Catalysed by 5'/3'-nucleotidase: surE.
* UMP <=> Uracil. UMP + Diphosphate <=> Uracil + 5-Phospho-alpha-D-ribose 1-diphosphate (R00966, EC 2.4.2.9). Catalysed by uracil phosphoribosyltransferase: upp (4412656_01126); pyrimidine operon attenuation protein / uracil phosphoribosyltransferase: pyrR (4412656_02583).
* Thiamin diphosphate <=> Thiamin monophosphate. Thiamin diphosphate + H2O <=> Thiamin monophosphate + Orthophosphate (R00615, EC 3.6.1.-). Catalysed by ribosome biogenesis GTPase / thiamine phosphate phosphatase: rsgA.
* Thiamin diphosphate <=> Thiamin triphosphate. Thiamin diphosphate + ADP <=> Thiamin triphosphate + AMP (R11319, EC 2.7.4.3). Catalysed by adenylate kinase: adk.
* Inositol 1-phosphate <=> myo-Inositol. Inositol 1-phosphate + H2O <=> myo-Inositol + Orthophosphate (R01185, EC 3.1.3.25). Catalysed by myo-inositol-1(or 4)-monophosphatase: impA, suhB.
* 1-Phosphatidyl-D-myo-inositol <=> Phosphatidyl-myo-inositol monomannoside. GDP-D-mannose + 1-Phosphatidyl-D-myo-inositol <=> GDP + Phosphatidyl-myo-inositol monomannoside (R12038, EC 2.4.1.345). Catalysed by phosphatidyl-myo-inositol alpha-mannosyltransferase: pimA_1 (4412656_02663).
* Triacylated phosphatidyl-myo-inositol monomannoside <=> Triacylated phosphatidyl-myo-inositol dimannoside. GDP-D-mannose + Triacylated phosphatidyl-myo-inositol monomannoside <=> GDP + Triacylated phosphatidyl-myo-inositol dimannoside (R12041, EC 2.4.1.346). Catalysed by phosphatidyl-myo-inositol dimannoside synthase: pimB (4412656_01856).
* Phosphatidyl-myo-inositol monomannoside <=> Phosphatidyl-myo-inositol dimannoside. GDP-D-mannose + Phosphatidyl-myo-inositol monomannoside <=> GDP + Phosphatidyl-myo-inositol dimannoside (R12040, EC 2.4.1.346). Catalysed by phosphatidyl-myo-inositol dimannoside synthase: pimB.
* Menaquinone <=> Menaquinol. Menaquinone + H+ + NADH <=> Menaquinol + NAD+ (R02964, EC 1.6.5.2). Catalysed by NAD(P)H dehydrogenase (quinone): wrbA (4412656_01921).
* 2-Polyprenyl-6-methoxy-1,4-benzoquinone <=> 2-Polyprenyl-3-methyl-6-methoxy-1,4-benzoquinone. 2-Polyprenyl-6-methoxy-1,4-benzoquinone + S-Adenosyl-L-methionine <=> 2-Polyprenyl-3-methyl-6-methoxy-1,4-benzoquinone + S-Adenosyl-L-homocysteine (R08774). Catalysed by demethylmenaquinone methyltransferase / 2-methoxy-6-polyprenyl-1,4-benzoquinol methylase: ubiE_1.
* Links Ubiquinol and Ubiquinone. 2 Ubiquinol + Oxygen + 4 H+ <=> 2 Ubiquinone + 2 H2O + 4 H+ (R11325, EC 7.1.1.7). Catalysed by cytochrome bd ubiquinol oxidase subunit I: appC (4412656_02048); cytochrome bd ubiquinol oxidase subunit II: cydB (4412656_02047).
* meso-2,6-Diaminoheptanedioate <=> UDP-N-acetylmuramoyl-L-alanyl-gamma-D-glutamyl-meso-2,6-diaminopimelate. ATP + UDP-N-acetylmuramoyl-L-alanyl-D-glutamate + meso-2,6-Diaminoheptanedioate <=> ADP + Orthophosphate + UDP-N-acetylmuramoyl-L-alanyl-gamma-D-glutamyl-meso-2,6-diaminopimelate (R02788, EC 6.3.2.13). Catalysed by UDP-N-acetylmuramoyl-L-alanyl-D-glutamate--2,6-diaminopimelate ligase: murE (4412656_01879).
* UDP-N-acetylmuramoyl-L-alanyl-gamma-D-glutamyl-meso-2,6-diaminopimelate <=> UDP-N-acetylmuramoyl-L-alanyl-D-glutamyl-6-carboxy-L-lysyl-D-alanyl-D-alanine. ATP + UDP-N-acetylmuramoyl-L-alanyl-gamma-D-glutamyl-meso-2,6-diaminopimelate + D-Alanyl-D-alanine <=> ADP + Orthophosphate + UDP-N-acetylmuramoyl-L-alanyl-D-glutamyl-6-carboxy-L-lysyl-D-alanyl-D-alanine (R04617, EC 6.3.2.10). Catalysed by UDP-N-acetylmuramoyl-tripeptide--D-alanyl-D-alanine ligase: murF (4412656_01880).
* UDP-N-acetylmuramoyl-L-alanyl-D-glutamyl-6-carboxy-L-lysyl-D-alanyl-D-alanine <=> Undecaprenyl-diphospho-N-acetylmuramoyl-L-alanyl-D-glutamyl-meso-2,6-diaminopimeloyl-D-alanyl-D-alanine. UDP-N-acetylmuramoyl-L-alanyl-D-glutamyl-6-carboxy-L-lysyl-D-alanyl-D-alanine + di-trans,poly-cis-Undecaprenyl phosphate <=> UMP + Undecaprenyl-diphospho-N-acetylmuramoyl-L-alanyl-D-glutamyl-meso-2,6-diaminopimeloyl-D-alanyl-D-alanine (R05630, EC 2.7.8.13). Catalysed by phospho-N-acetylmuramoyl-pentapeptide-transferase: mraY (4412656_01881).
* Undecaprenyl-diphospho-N-acetylmuramoyl-L-alanyl-D-glutamyl-meso-2,6-diaminopimeloyl-D-alanyl-D-alanine <=> Undecaprenyl-diphospho-N-acetylmuramoyl-(N-acetylglucosamine)-L-alanyl-D-glutamyl-meso-2,6-diaminopimeloyl-D-alanyl-D-alanine. Undecaprenyl-diphospho-N-acetylmuramoyl-L-alanyl-D-glutamyl-meso-2,6-diaminopimeloyl-D-alanyl-D-alanine + UDP-N-acetyl-alpha-D-glucosamine <=> Undecaprenyl-diphospho-N-acetylmuramoyl-(N-acetylglucosamine)-L-alanyl-D-glutamyl-meso-2,6-diaminopimeloyl-D-alanyl-D-alanine + UDP (R05032, EC 2.4.1.227). Catalysed by UDP-N-acetylglucosamine--N-acetylmuramyl-(pentapeptide) pyrophosphoryl-undecaprenol N-acetylglucosamine transferase: murG (4412656_01884).
* UDP-glucose <=> D-Glucose 1-phosphate. UDP-glucose + H2O <=> UMP + D-Glucose 1-phosphate (R00287, EC 3.6.1.9). Catalysed by nucleoside triphosphate diphosphatase: mazG.
* Sucrose <=> D-Glucose + D-Fructose. Sucrose + H2O <=> D-Fructose + D-Glucose (R00801, EC 3.2.1.20). Catalysed by alpha-glucosidase: malL (4412656_02938).
* alpha,alpha-Trehalose <=> D-Glucose. alpha,alpha-Trehalose + H2O <=> 2 D-Glucose (R00010, EC 3.2.1.28). Catalysed by alpha,alpha-trehalase: 4412656_02824.
* UDP-glucose <=> alpha,alpha'-Trehalose 6-phosphate. UDP-glucose + alpha-D-Glucose 6-phosphate <=> UDP + alpha,alpha'-Trehalose 6-phosphate (R02737, EC 2.4.1.15). Catalysed by trehalose 6-phosphate synthase: otsA (4412656_04013).
* alpha,alpha'-Trehalose 6-phosphate <=> alpha,alpha-Trehalose. alpha,alpha'-Trehalose 6-phosphate + H2O <=> alpha,alpha-Trehalose + Orthophosphate (R02778, EC 3.1.3.12). Catalysed by trehalose 6-phosphate phosphatase: otsB (4412656_04535).
* Cellulose <=> Cellodextrin. Cellulose + H2O <=> Cellulose + Cellodextrin (R11307, EC 3.2.1.4). Catalysed by endoglucanase: celA (4412656_04649).
* Cellodextrin <=> Cellobiose (R11308, EC 3.2.1.4). Catalysed by endoglucanase: celA.
* D-Glucuronolactone <=> D-Glucarate. D-Glucuronolactone + NAD+ + 2 H2O <=> D-Glucarate + NADH + H+ (R02957, EC 1.2.1.3). Catalysed by aldehyde dehydrogenase (NAD+): calB_1, 4412656_00234, calB_2, 4412656_00732, aldA_1, 4412656_00804, aldA_2, 4412656_01439, 4412656_01646, aldA_3, 4412656_02917, 4412656_03012, aldA_4, betB, 4412656_03239, 4412656_03345, 4412656_03820, aldA_5.

This pathway is Metabolic pathways - Mycolicibacterium thermoresistibile.
KEGG pathway mthn01100
